Cardiolipin Biosynthesis CL(16:0/i-16:0/i-17:0/19:0) (SMP0282990)

Organism: Mus musculus
Category: Metabolite Pathway / Metabolic

Summary:
Cardiolipin (CL) is an important component of the inner mitochondrial membrane where it constitutes about 20% of the total lipid composition. It is essential for the optimal function of numerous enzymes that are involved in mitochondrial energy metabolism (Wikipedia). Cardiolipin biosynthesis occurs mainly in the mitochondria, but there also exists an alternative synthesis route for CDP-diacylglycerol that takes place in the endoplasmic reticulum. This second route may supplement this pathway. All membrane-localized enzymes are coloured dark green in the image. First, dihydroxyacetone phosphate (or glycerone phosphate) from glycolysis is used by the cytosolic enzyme glycerol-3-phosphate dehydrogenase [NAD(+)] to synthesize sn-glycerol 3-phosphate. Second, the mitochondrial outer membrane enzyme glycerol-3-phosphate acyltransferase esterifies an acyl-group to the sn-1 position of sn-glycerol 3-phosphate to form 1-acyl-sn-glycerol 3-phosphate (lysophosphatidic acid or LPA). Third, the enzyme 1-acyl-sn-glycerol-3-phosphate acyltransferase converts LPA into phosphatidic acid (PA or 1,2-diacyl-sn-glycerol 3-phosphate) by esterifying an acyl-group to the sn-2 position of the glycerol backbone. PA is then transferred to the inner mitochondrial membrane to continue cardiolipin synthesis. Fourth, magnesium-dependent phosphatidate cytidylyltransferase catalyzes the conversion of PA into CDP-diacylglycerol. Fifth, CDP-diacylglycerol--glycerol-3-phosphate 3-phosphatidyltransferase synthesizes phosphatidylglycerophosphate (PGP). Sixth, phosphatidylglycerophosphatase and protein-tyrosine phosphatase dephosphorylates PGP to form phosphatidylglycerol (PG). Last, cardiolipin synthase catalyzes the synthesis of cardiolipin by transferring a phosphatidyl group from a second CDP-diacylglycerol to PG. It requires a divalent metal cation cofactor.

References:
PMID 3027100, PMID 3755721, PMID 3015943, PMID 1721057, PMID 16682971, PMID 16141072